Path2Models BMID000000142626: Fructose and mannose metabolism
Organism: Yersinia enterocolitica subsp. palearctica serotype O:3 (strain DSM 13030 / CIP 106945 / Y11)
19 reactions and 27 genes.
The model assigns no subsystems; reactions are grouped by the KEGG pathway of their KEGG reaction, so a group may be only a fragment of its pathway. Arrows are two-way because the pipeline did not curate directions.

- D-fructofuranose 1,6-bisphosphate(4-) <=> D-glyceraldehyde 3-phosphate + glycerone phosphate in the intracellular. D-fructose-1,6-bisphosphate D-glyceraldehyde-3-phosphate-lyase (glycerone-phosphate-forming) (EC 4.1.2.13), encoded by fbaA.
- glycerone phosphate <=> D-glyceraldehyde 3-phosphate in the intracellular. D-glyceraldehyde-3-phosphate aldose-ketose-isomerase (EC 5.3.1.1), encoded by tpiA.
- D-glyceraldehyde + glycerone phosphate <=> D-fructofuranose 1-phosphate(2-) in the intracellular. D-Fructose 1-phosphate D-glyceraldehyde-3-phosphate-lyase (EC 4.1.2.13), encoded by fbaA.
- 2 H(+) + Protein histidine + D-fructofuranose 1-phosphate(2-) <=> beta-D-fructofuranose + Protein N(pi)-phospho-L-histidine in the intracellular. Protein-N(pai)-phosphohistidine:sugar N(pai)-phosphotransferase (EC 2.7.1.69), encoded by fruB or Y11_03261 or Y11_03271.
- 2 H(+) + Protein histidine + D-sorbitol-6-phosphate <=> D-mannitol + Protein N(pi)-phospho-L-histidine in the intracellular. Protein-N(pai)-phosphohistidine:sugar N(pai)-phosphotransferase (EC 2.7.1.69), encoded by Y11_RS14340.
- 2 H(+) + D-mannopyranose 6-phosphate(2-) + Protein histidine <=> D-mannopyranose + Protein N(pi)-phospho-L-histidine in the intracellular. Protein-N(pai)-phosphohistidine:sugar N(pai)-phosphotransferase (EC 2.7.1.69), encoded by Y11_RS02930 or Y11_RS02935 or manX.
- 2 H(+) + D-glucitol 6-phosphate + Protein histidine <=> D-glucitol + Protein N(pi)-phospho-L-histidine in the intracellular. Protein-N(pai)-phosphohistidine:sugar N(pai)-phosphotransferase (EC 2.7.1.69), encoded by srlB or srlE or srlA.
- 2 H(+) + Protein histidine + L-sorbose 1-phosphate <=> L-sorbopyranose + Protein N(pi)-phospho-L-histidine in the intracellular. Protein-N(pai)-phosphohistidine:sugar N(pai)-phosphotransferase (EC 2.7.1.69), encoded by Y11_RS10555 or Y11_RS10560 or Y11_RS10565 or Y11_RS10570.
- H(+) + D-mannopyranose 6-phosphate(2-) + ADP <=> D-mannopyranose + ATP in the intracellular. ATP:D-mannose 6-phosphotransferase (EC 2.7.1.1, 2.7.1.7), encoded by Y11_RS02930 or Y11_RS02935 or manX.
- alpha-D-glucose <=> beta-D-fructofuranose in the intracellular. alpha-D-Glucose aldose-ketose-isomerase (EC 5.3.1.5), encoded by xylA.
- H(+) + ADP + beta-D-fructofuranose 6-phosphate(2-) <=> beta-D-fructofuranose + ATP in the intracellular. ATP:D-fructose 6-phosphotransferase (EC 2.7.1.1, 2.7.1.4), encoded by mak or Y11_RS14585 or Y11_RS18005.
- H(+) + ADP + D-fructofuranose 1-phosphate(2-) <=> beta-D-fructofuranose + ATP in the intracellular. ATP:D-fructose 1-phosphotransferase (EC 2.7.1.3), encoded by fruB or Y11_03261 or Y11_03271.
- H(+) + D-fructofuranose 1,6-bisphosphate(4-) + ADP <=> ATP + D-fructofuranose 1-phosphate(2-) in the intracellular. ATP:D-fructose-1-phosphate 6-phosphotransferase (EC 2.7.1.56), encoded by fruK.
- H(+) + D-fructofuranose 1,6-bisphosphate(4-) + ADP <=> ATP + beta-D-fructofuranose 6-phosphate(2-) in the intracellular. ATP:D-fructose-6-phosphate 1-phosphotransferase (EC 2.7.1.11), encoded by pfkA or glpX or fbp.
- H2O + D-fructofuranose 1,6-bisphosphate(4-) <=> beta-D-fructofuranose 6-phosphate(2-) + phosphate in the intracellular. D-Fructose-1,6-bisphosphate 1-phosphohydrolase (EC 3.1.3.11), encoded by glpX or fbp or pfkA.
- H(+) + NADH(2-) + beta-D-fructofuranose 6-phosphate(2-) <=> NAD(+) + D-sorbitol-6-phosphate in the intracellular. D-Mannitol-1-phosphate:NAD+ 5-oxidoreductase (EC 1.1.1.140, 1.1.1.17), encoded by Y11_RS14345.
- H(+) + NADH(2-) + beta-D-fructofuranose 6-phosphate(2-) <=> D-glucitol 6-phosphate + NAD(+) in the intracellular. D-sorbitol-6-phosphate:NAD 2-oxidoreductase (EC 1.1.1.140), encoded by srlD.
- beta-D-fructofuranose 6-phosphate(2-) <=> D-mannopyranose 6-phosphate(2-) in the intracellular. D-mannose-6-phosphate aldose-ketose-isomerase (EC 5.3.1.8), encoded by manA or manA.
- H(+) + D-fructofuranose 1,6-bisphosphate(4-) + phosphate <=> diphosphate(3-) + beta-D-fructofuranose 6-phosphate(2-) in the intracellular. diphosphate:D-fructose-6-phosphate 1-phosphotransferase (EC 2.7.1.90), encoded by glpX or pfkA or fbp.

Genes: fbaA, tpiA, pfkA, glpX, fbp, fruB, Y11_03261, Y11_03271, xylA, Y11_RS14340, Y11_RS02930, Y11_RS02935, manX, mak, Y11_RS14585, Y11_RS18005, Y11_RS14345, manA, srlD, srlB, srlE, srlA, fruK, Y11_RS10555, Y11_RS10560, Y11_RS10565, Y11_RS10570